SRR9274778.asm1 (Gibbons-Lab/2021_microbiome_course_data): Glycerophospholipid metabolism
Organism: an organism or community that the file does not name
85 reactions and 13 genes.
The model file names no subsystems; reactions are grouped by the subsystem or pathway that their identifiers have in BiGG, VMH, KEGG or MetaCyc, so a group may be only a fragment of its pathway.

reaction | equation | compartment | EC | gene rule | PMID
2AGPEAT140: 2-acyl-glycerophospho-ethanolamine acyltransferase (n-C14:0) | 2-Acyl-sn-glycero-3-phosphoethanolamine (n-C14:0) + ATP + Tetradecanoate (n-C14:0) => AMP + Phosphatidylethanolamine (ditetradecanoyl, n-C14:0) + Diphosphate | cytosol | - | k141_147_26 or k141_180_72 or k141_221_141 | -
2AGPEAT160: 2-acyl-glycerophospho-ethanolamine acyltransferase (n-C16:0) | 2-Acyl-sn-glycero-3-phosphoethanolamine (n-C16:0) + ATP + Hexadecanoate (n-C16:0) => AMP + Phosphatidylethanolamine (dihexadecanoyl, n-C16:0) + Diphosphate | cytosol | 2.3.1.40 | k141_147_26 or k141_180_72 or k141_221_141 | -
2AGPEAT180: 2-acyl-glycerophospho-ethanolamine acyltransferase (n-C18:0) | 2-Acyl-sn-glycero-3-phosphoethanolamine (n-C18:0) + ATP + Octadecanoate (n-C18:0) => AMP + Phosphatidylethanolamine (dioctadecanoyl, n-C18:0) + Diphosphate | cytosol | 2.3.1.40 | k141_147_26 or k141_180_72 or k141_221_141 | -
2AGPEAT181: 2-acyl-glycerophospho-ethanolamine acyltransferase (n-C18:1) | 2-Acyl-sn-glycero-3-phosphoethanolamine (n-C18:1) + ATP + Octadecenoate (n-C18:1) => AMP + Phosphatidylethanolamine (dioctadec-11-enoyl, n-C18:1) + Diphosphate | cytosol | - | k141_147_26 or k141_180_72 or k141_221_141 | -
ACPPAT120: Acyl-(acyl carrier protein):phosphate acyltransferase (C12:0) | Dodecanoyl-ACP (n-C12:0ACP) + H+ + Phosphate => Acyl carrier protein + Dodecanoly-phosphate (n-C12:0) | cytosol | - | k141_221_163 | -
APH120: Acylphosphatase (C12:0) | Dodecanoly-phosphate (n-C12:0) + H2O => Dodecanoate (n-C12:0) + 2 H+ + Phosphate | cytosol | - | - | -
2AGPEAT120: 2-acyl-glycerophospho-ethanolamine acyltransferase (n-C12:0) | 2-Acyl-sn-glycero-3-phosphoethanolamine (n-C12:0) + ATP + Dodecanoate (n-C12:0) => AMP + Phosphatidylethanolamine (didodecanoyl, n-C12:0) + Diphosphate | cytosol | - | k141_147_26 or k141_180_72 or k141_221_141 | -
ACPPAT141: Acyl-(acyl carrier protein):phosphate acyltransferase (C14:1) | H+ + Phosphate + Cis-tetradec-7-enoyl-[acyl-carrier protein] (n-C14:1) => Acyl carrier protein + Tetradecanoyl-phosphate (n-C14:1) | cytosol | - | k141_221_163 | -
APH141: Acylphosphatase (C14:1) | H2O + Tetradecanoyl-phosphate (n-C14:1) => 2 H+ + Phosphate + Tetradecenoate (n-C14:1) | cytosol | - | - | -
2AGPEAT141: 2-acyl-glycerophospho-ethanolamine acyltransferase (n-C14:1) | 2-Acyl-sn-glycero-3-phosphoethanolamine (n-C14:1) + ATP + Tetradecenoate (n-C14:1) => AMP + Phosphatidylethanolamine (ditetradec-7-enoyl, n-C14:1) + Diphosphate | cytosol | - | k141_147_26 or k141_180_72 or k141_221_141 | -
CLPNS160: Cardiolipin synthase (n-C16:0) | 2 Phosphatidylglycerol (dihexadecanoyl, n-C16:0) <=> Cardiolipin (tetrahexadecanoyl, n-C16:0) + Glycerol | cytosol | - | k141_131_223 | -
CLS | CDP-1,2-dihexadecanoylglycerol + Phosphatidylglycerol (dihexadecanoyl, n-C16:0) <=> Cardiolipin (tetrahexadecanoyl, n-C16:0) + CMP + H+ | cytosol | - | - | -
DAGK120: Diacylglycerol kinase (n-C12:0) | 1,2-Diacyl-sn-glycerol (didodecanoyl, n-C12:0) + ATP => ADP + H+ + 1,2-didodecanoyl-sn-glycerol 3-phosphate | cytosol | - | k141_194_146 or k141_35_55 | -
DASYN120: CDP-diacylglycerol synthetase (n-C12:0) | CTP + H+ + 1,2-didodecanoyl-sn-glycerol 3-phosphate => CDP-1,2-didodecanoylglycerol + Diphosphate | cytosol | 2.7.7.41 | k141_131_239 | -
PGSA120: Phosphatidylglycerol synthase (n-C12:0) | CDP-1,2-didodecanoylglycerol + Glycerol 3-phosphate => CMP + H+ + Phosphatidylglycerophosphate (didodecanoyl, n-C12:0) | cytosol | 2.7.8.5 | - | -
PGPP120: Phosphatidylglycerol phosphate phosphatase (n-C14:0) | H2O + Phosphatidylglycerophosphate (didodecanoyl, n-C12:0) => Phosphatidylglycerol (didodecanoyl, n-C12:0) + Phosphate | cytosol | 3.1.3.27 | - | -
PSSA120: Phosphatidylserine syntase (n-C12:0) | CDP-1,2-didodecanoylglycerol + L-Serine => CMP + H+ + Phosphatidylserine (didodecanoyl, n-C12:0) | cytosol | 2.7.8.8 | k141_131_203 | -
PSD120: Phosphatidylserine decarboxylase (n-C12:0) | H+ + Phosphatidylserine (didodecanoyl, n-C12:0) => CO2 + Phosphatidylethanolamine (didodecanoyl, n-C12:0) | cytosol | 4.1.1.65 | k141_131_204 | -
DAGK140: Diacylglycerol kinase (n-C14:0) | 1,2-Diacyl-sn-glycerol (ditetradecanoyl, n-C14:0) + ATP => ADP + H+ + 1,2-ditetradecanoyl-sn-glycerol 3-phosphate | cytosol | - | k141_194_146 or k141_35_55 | -
DASYN140: CDP-diacylglycerol synthetase (n-C14:0) | CTP + H+ + 1,2-ditetradecanoyl-sn-glycerol 3-phosphate => CDP-1,2-ditetradecanoylglycerol + Diphosphate | cytosol | 2.7.7.41 | k141_131_239 | -
PGSA140: Phosphatidylglycerol synthase (n-C14:0) | CDP-1,2-ditetradecanoylglycerol + Glycerol 3-phosphate => CMP + H+ + Phosphatidylglycerophosphate (ditetradecanoyl, n-C14:0) | cytosol | - | - | -
PGPP140: Phosphatidylglycerol phosphate phosphatase (n-C14:0) | H2O + Phosphatidylglycerophosphate (ditetradecanoyl, n-C14:0) => Phosphatidylglycerol (ditetradecanoyl, n-C14:0) + Phosphate | cytosol | - | - | -
DAGK141: Diacylglycerol kinase (n-C14:1) | 1,2-Diacyl-sn-glycerol (ditetradec-7-enoyl, n-C14:1) + ATP => ADP + H+ + 1,2-ditetradec-7-enoyl-sn-glycerol 3-phosphate | cytosol | - | k141_194_146 | -
DASYN141: CDP-diacylglycerol synthetase (n-C14:1) | CTP + H+ + 1,2-ditetradec-7-enoyl-sn-glycerol 3-phosphate => CDP-1,2-ditetradec-7-enoylglycerol + Diphosphate | cytosol | 2.7.7.41 | k141_131_239 | -
PGSA141: Phosphatidylglycerol synthase (n-C14:1) | CDP-1,2-ditetradec-7-enoylglycerol + Glycerol 3-phosphate => CMP + H+ + Phosphatidylglycerophosphate (ditetradec-7-enoyl, n-C14:1) | cytosol | - | - | -
PGPP141: Phosphatidylglycerol phosphate phosphatase (n-C14:1) | H2O + Phosphatidylglycerophosphate (ditetradec-7-enoyl, n-C14:1) => Phosphatidylglycerol (ditetradec-7-enoyl, n-C14:1) + Phosphate | cytosol | - | - | -
DAGK160: Diacylglycerol kinase (n-C16:0) | 1,2-Diacyl-sn-glycerol (dihexadecanoyl, n-C16:0) + ATP => ADP + H+ + 1,2-dihexadecanoyl-sn-glycerol 3-phosphate | cytosol | 2.7.1.107 | k141_194_146 or k141_35_55 | -
DASYN160: CDP-diacylglycerol synthetase (n-C16:0) | CTP + H+ + 1,2-dihexadecanoyl-sn-glycerol 3-phosphate => CDP-1,2-dihexadecanoylglycerol + Diphosphate | cytosol | 2.7.7.41 | k141_131_239 | -
DAGK161: Diacylglycerol kinase (n-C16:1) | 1,2-Diacyl-sn-glycerol (dihexadec-9-enoyl, n-C16:1) + ATP => ADP + H+ + 1,2-dihexadec-9-enoyl-sn-glycerol 3-phosphate | cytosol | - | k141_194_146 or k141_35_55 | -
DASYN161: CDP-diacylglycerol synthetase (n-C16:1) | CTP + H+ + 1,2-dihexadec-9-enoyl-sn-glycerol 3-phosphate => CDP-1,2-dihexadec-9-enoylglycerol + Diphosphate | cytosol | 2.7.7.41 | k141_131_239 | -
PGSA161: Phosphatidylglycerol synthase (n-C16:1) | CDP-1,2-dihexadec-9-enoylglycerol + Glycerol 3-phosphate => CMP + H+ + Phosphatidylglycerophosphate (dihexadec-9-enoyl, n-C16:1) | cytosol | 2.7.8.5 | - | -
PGPP161: Phosphatidylglycerol phosphate phosphatase (n-C16:1) | H2O + Phosphatidylglycerophosphate (dihexadec-9-enoyl, n-C16:1) => Phosphatidylglycerol (dihexadec-9-enoyl, n-C16:1) + Phosphate | cytosol | 3.1.3.27 | - | -
PSSA161: Phosphatidylserine syntase (n-C16:1) | CDP-1,2-dihexadec-9-enoylglycerol + L-Serine => CMP + H+ + Phosphatidylserine (dihexadec-9-enoyl, n-C16:1) | cytosol | 2.7.8.8 | k141_131_203 | -
PSD161: Phosphatidylserine decarboxylase (n-C16:1) | H+ + Phosphatidylserine (dihexadec-9-enoyl, n-C16:1) => CO2 + Phosphatidylethanolamine (dihexadec-9enoyl, n-C16:1) | cytosol | 4.1.1.65 | k141_131_204 | -
DAGK180: Diacylglycerol kinase (n-C18:0) | 1,2-Diacyl-sn-glycerol (dioctadecanoyl, n-C18:0) + ATP => ADP + H+ + 1,2-dioctadecanoyl-sn-glycerol 3-phosphate | cytosol | - | k141_194_146 or k141_35_55 | -
DASYN180: CDP-diacylglycerol synthetase (n-C18:0) | CTP + H+ + 1,2-dioctadecanoyl-sn-glycerol 3-phosphate => CDP-1,2-dioctadecanoylglycerol + Diphosphate | cytosol | 2.7.7.41 | k141_131_239 | -
PGSA180: Phosphatidylglycerol synthase (n-C18:0) | CDP-1,2-dioctadecanoylglycerol + Glycerol 3-phosphate => CMP + H+ + Phosphatidylglycerophosphate (dioctadecanoyl, n-C18:0) | cytosol | 2.7.8.5 | - | -
PGPP180: Phosphatidylglycerol phosphate phosphatase (n-C18:0) | H2O + Phosphatidylglycerophosphate (dioctadecanoyl, n-C18:0) => Phosphatidylglycerol (dioctadecanoyl, n-C18:0) + Phosphate | cytosol | 3.1.3.27 | - | -
DAGK181: Diacylglycerol kinase (n-C18:1) | 1,2-Diacyl-sn-glycerol (dioctadec-11-enoyl, n-C18:1) + ATP => ADP + H+ + 1,2-dioctadec-11-enoyl-sn-glycerol 3-phosphate | cytosol | - | k141_194_146 or k141_35_55 | -
DASYN181: CDP-diacylglycerol synthetase (n-C18:1) | CTP + H+ + 1,2-dioctadec-11-enoyl-sn-glycerol 3-phosphate => CDP-1,2-dioctadec-11-enoylglycerol + Diphosphate | cytosol | 2.7.7.41 | k141_131_239 | -
PGSA181: Phosphatidylglycerol synthase (n-C18:1) | CDP-1,2-dioctadec-11-enoylglycerol + Glycerol 3-phosphate => CMP + H+ + Phosphatidylglycerophosphate (dioctadec-11-enoyl, n-C18:1) | cytosol | 2.7.8.5 | - | -
PGPP181: Phosphatidylglycerol phosphate phosphatase (n-C18:1) | H2O + Phosphatidylglycerophosphate (dioctadec-11-enoyl, n-C18:1) => Phosphatidylglycerol (dioctadec-11-enoyl, n-C18:1) + Phosphate | cytosol | 3.1.3.27 | - | -
G3PD1ir: Glycerol 3 phosphate dehydrogenase  NAD | Dihydroxyacetone phosphate + H+ + NADH <=> Glycerol 3-phosphate + NAD+ | cytosol | 1.1.1.8, 1.1.1.94 | k141_21_14 | -
G3PAT120: Glycerol-3-phosphate acyltransferase (C12:0) | Dodecanoyl-ACP (n-C12:0ACP) + Glycerol 3-phosphate => 1-dodecanoyl-sn-glycerol 3-phosphate + Acyl carrier protein | cytosol | 2.3.1.15 | k141_221_163 | -
AGPAT120: 1-tetradecanoyl-sn-glycerol 3-phosphate O-acyltransferase (n-C12:0) | 1-dodecanoyl-sn-glycerol 3-phosphate + Dodecanoyl-ACP (n-C12:0ACP) => Acyl carrier protein + 1,2-didodecanoyl-sn-glycerol 3-phosphate | cytosol | 2.3.1.51 | k141_114_42 | -
G3PAT141: Glycerol-3-phosphate acyltransferase (C14:1) | Glycerol 3-phosphate + Cis-tetradec-7-enoyl-[acyl-carrier protein] (n-C14:1) => 1-tetradec-7-enoyl-sn-glycerol 3-phosphate + Acyl carrier protein | cytosol | 2.3.1.15 | k141_221_163 | -
AGPAT141: 1-tetradec-7-enoyl-sn-glycerol 3-phosphate O-acyltransferase (n-C14:1) | 1-tetradec-7-enoyl-sn-glycerol 3-phosphate + Cis-tetradec-7-enoyl-[acyl-carrier protein] (n-C14:1) => Acyl carrier protein + 1,2-ditetradec-7-enoyl-sn-glycerol 3-phosphate | cytosol | 2.3.1.51 | k141_114_42 | -
G3PAT161: Glycerol-3-phosphate acyltransferase (C16:1) | Glycerol 3-phosphate + Cis-hexadec-9-enoyl-[acyl-carrier protein] (n-C16:1) => 1-hexadec-9-enoyl-sn-glycerol 3-phosphate + Acyl carrier protein | cytosol | 2.3.1.15 | k141_221_163 | -
AGPAT161: 1-hexadec-7-enoyl-sn-glycerol 3-phosphate O-acyltransferase (n-C16:1) | 1-hexadec-9-enoyl-sn-glycerol 3-phosphate + Cis-hexadec-9-enoyl-[acyl-carrier protein] (n-C16:1) => Acyl carrier protein + 1,2-dihexadec-9-enoyl-sn-glycerol 3-phosphate | cytosol | 2.3.1.51 | k141_114_42 | -
LPLIPAL2A141: Lysophospholipase L2 (2-acylglycerophosphotidate, n-C14:1) | 2-tetradec-7-enoyl-sn-glycerol 3-phosphate + H2O => Glycerol 3-phosphate + 2 H+ + Tetradecenoate (n-C14:1) | cytosol | 3.1.1.5 | - | -
LPLIPAL2E120: Lysophospholipase L2 (2-acylglycerophosphoethanolamine, n-C12:0) | 2-Acyl-sn-glycero-3-phosphoethanolamine (n-C12:0) + H2O => Dodecanoate (n-C12:0) + Sn-Glycero-3-phosphoethanolamine + H+ | cytosol | - | - | -
GPDDA2: Glycerophosphodiester phosphodiesterase (Glycerophosphoethanolamine) | Sn-Glycero-3-phosphoethanolamine + H2O => Ethanolamine + Glycerol 3-phosphate + H+ | cytosol | 3.1.4.2, 3.1.4.46 | - | -
LPLIPAL2E161: Lysophospholipase L2 (2-acylglycerophosphoethanolamine, n-C16:1) | 2-Acyl-sn-glycero-3-phosphoethanolamine (n-C16:1) + H2O => Sn-Glycero-3-phosphoethanolamine + H+ + Hexadecenoate (n-C16:1) | cytosol | - | - | -
2AGPEAT161: 2-acyl-glycerophospho-ethanolamine acyltransferase (n-C16:1) | 2-Acyl-sn-glycero-3-phosphoethanolamine (n-C16:1) + ATP + Hexadecenoate (n-C16:1) => AMP + Phosphatidylethanolamine (dihexadec-9enoyl, n-C16:1) + Diphosphate | cytosol | - | k141_147_26 or k141_180_72 or k141_221_141 | -
PGPP180pp: Phosphatidylglycerol phosphate phosphatase (periplasm, n-C18:0) | H2O + Phosphatidylglycerophosphate (dioctadecanoyl, n-C18:0) => Phosphatidylglycerol (dioctadecanoyl, n-C18:0) + Phosphate | periplasm | 3.1.3.27 | - | -
CLPNS180pp: Cardiolipin synthase (periplasmic, n-C18:0) | 2 Phosphatidylglycerol (dioctadecanoyl, n-C18:0) <=> Cardiolipin (tetraoctadecanoyl, n-C18:0) + Glycerol | periplasm | - | k141_131_158 or k141_131_223 | -
CLPNH180pp: Cardiolipin hydrolase (periplasm, n-C18:0) | Cardiolipin (tetraoctadecanoyl, n-C18:0) + H2O => H+ + 1,2-dioctadecanoyl-sn-glycerol 3-phosphate + Phosphatidylglycerol (dioctadecanoyl, n-C18:0) | periplasm | - | - | -
PAPA180pp: Phosphatidate phosphatase (periplasmic, n-C18:0) | H2O + 1,2-dioctadecanoyl-sn-glycerol 3-phosphate => 1,2-Diacyl-sn-glycerol (dioctadecanoyl, n-C18:0) + Phosphate | periplasm | - | - | -
CLPNS120pp: Cardiolipin synthase (periplasmic, n-C12:0) | 2 Phosphatidylglycerol (didodecanoyl, n-C12:0) <=> Cardiolipin (tetradodecanoyl, n-C12:0) + Glycerol | periplasm | - | k141_131_158 or k141_131_223 | -
CLPNH120pp: Cardiolipin hydrolase (periplasm, n-C12:0) | Cardiolipin (tetradodecanoyl, n-C12:0) + H2O => H+ + 1,2-didodecanoyl-sn-glycerol 3-phosphate + Phosphatidylglycerol (didodecanoyl, n-C12:0) | periplasm | - | - | -
PAPA120pp: Phosphatidate phosphatase (periplasmic, n-C12:0) | H2O + 1,2-didodecanoyl-sn-glycerol 3-phosphate => 1,2-Diacyl-sn-glycerol (didodecanoyl, n-C12:0) + Phosphate | periplasm | - | - | -
CLPNS140pp: Cardiolipin synthase (periplasmic, n-C14:0) | 2 Phosphatidylglycerol (ditetradecanoyl, n-C14:0) <=> Cardiolipin (tetratetradecanoyl, n-C14:0) + Glycerol | periplasm | - | k141_131_158 or k141_131_223 | -
CLPNH140pp: Cardiolipin hydrolase (periplasm, n-C14:0) | Cardiolipin (tetratetradecanoyl, n-C14:0) + H2O => H+ + 1,2-ditetradecanoyl-sn-glycerol 3-phosphate + Phosphatidylglycerol (ditetradecanoyl, n-C14:0) | periplasm | - | - | -
PAPA140pp: Phosphatidate phosphatase (periplasmic, n-C14:0) | H2O + 1,2-ditetradecanoyl-sn-glycerol 3-phosphate => 1,2-Diacyl-sn-glycerol (ditetradecanoyl, n-C14:0) + Phosphate | periplasm | - | - | -
CLPNS141pp: Cardiolipin synthase (periplasmic, n-C14:1) | 2 Phosphatidylglycerol (ditetradec-7-enoyl, n-C14:1) <=> Cardiolipin (tetratetradec-7-enoyl, n-C14:1) + Glycerol | periplasm | - | k141_131_158 or k141_131_223 | -
CLPNH141pp: Cardiolipin hydrolase (periplasm, n-C14:1) | Cardiolipin (tetratetradec-7-enoyl, n-C14:1) + H2O => H+ + 1,2-ditetradec-7-enoyl-sn-glycerol 3-phosphate + Phosphatidylglycerol (ditetradec-7-enoyl, n-C14:1) | periplasm | - | - | -
PAPA141pp: Phosphatidate phosphatase (periplasmic, n-C14:1) | H2O + 1,2-ditetradec-7-enoyl-sn-glycerol 3-phosphate => 1,2-Diacyl-sn-glycerol (ditetradec-7-enoyl, n-C14:1) + Phosphate | periplasm | - | - | -
PLIPA1A141pp: Phospholipase A1 (phosphatidate, n-C14:1) (periplasm) | H2O + 1,2-ditetradec-7-enoyl-sn-glycerol 3-phosphate => 2-tetradec-7-enoyl-sn-glycerol 3-phosphate + Tetradecenoate (n-C14:1) | periplasm | 3.1.1.32 | - | -
CLPNS160pp: Cardiolipin synthase (periplasmic, n-C16:0) | 2 Phosphatidylglycerol (dihexadecanoyl, n-C16:0) <=> Cardiolipin (tetrahexadecanoyl, n-C16:0) + Glycerol | periplasm | - | k141_131_158 or k141_131_223 | -
CLPNH160pp: Cardiolipin hydrolase (periplasm, n-C16:0) | Cardiolipin (tetrahexadecanoyl, n-C16:0) + H2O => H+ + 1,2-dihexadecanoyl-sn-glycerol 3-phosphate + Phosphatidylglycerol (dihexadecanoyl, n-C16:0) | periplasm | - | - | -
PAPA160pp: Phosphatidate phosphatase (periplasmic, n-C16:0) | H2O + 1,2-dihexadecanoyl-sn-glycerol 3-phosphate => 1,2-Diacyl-sn-glycerol (dihexadecanoyl, n-C16:0) + Phosphate | periplasm | 3.1.3.4 | - | -
CLPNS161pp: Cardiolipin synthase (periplasmic, n-C16:1) | 2 Phosphatidylglycerol (dihexadec-9-enoyl, n-C16:1) <=> Cardiolipin (tetrahexadec-9-enoyl, n-C16:1) + Glycerol | periplasm | - | k141_131_158 or k141_131_223 | -
CLPNH161pp: Cardiolipin hydrolase (periplasm, n-C16:1) | Cardiolipin (tetrahexadec-9-enoyl, n-C16:1) + H2O => H+ + 1,2-dihexadec-9-enoyl-sn-glycerol 3-phosphate + Phosphatidylglycerol (dihexadec-9-enoyl, n-C16:1) | periplasm | - | - | -
PAPA161pp: Phosphatidate phosphatase (periplasmic, n-C16:1) | H2O + 1,2-dihexadec-9-enoyl-sn-glycerol 3-phosphate => 1,2-Diacyl-sn-glycerol (dihexadec-9-enoyl, n-C16:1) + Phosphate | periplasm | - | - | -
CLPNS181pp: Cardiolipin synthase (periplasmic, n-C18:1) | 2 Phosphatidylglycerol (dioctadec-11-enoyl, n-C18:1) <=> Cardiolipin (tetraoctadec-11-enoyl, n-C18:1) + Glycerol | periplasm | - | k141_131_158 or k141_131_223 | -
CLPNH181pp: Cardiolipin hydrolase (periplasm, n-C18:1) | Cardiolipin (tetraoctadec-11-enoyl, n-C18:1) + H2O => H+ + 1,2-dioctadec-11-enoyl-sn-glycerol 3-phosphate + Phosphatidylglycerol (dioctadec-11-enoyl, n-C18:1) | periplasm | - | - | -
PAPA181pp: Phosphatidate phosphatase (periplasmic, n-C18:1) | H2O + 1,2-dioctadec-11-enoyl-sn-glycerol 3-phosphate => 1,2-Diacyl-sn-glycerol (dioctadec-11-enoyl, n-C18:1) + Phosphate | periplasm | - | - | -
PGPP181pp: Phosphatidylglycerol phosphate phosphatase (periplasm, n-C18:1) | H2O + Phosphatidylglycerophosphate (dioctadec-11-enoyl, n-C18:1) => Phosphatidylglycerol (dioctadec-11-enoyl, n-C18:1) + Phosphate | periplasm | 3.1.3.27 | - | -
PLIPA1E120pp: Phospholipase A1 (phosphatidylethanolamine, n-C12:0) (periplasm) | H2O + Phosphatidylethanolamine (didodecanoyl, n-C12:0) => 2-Acyl-sn-glycero-3-phosphoethanolamine (n-C12:0) + Dodecanoate (n-C12:0) + H+ | periplasm | - | - | -
PLIPA1E140pp: Phospholipase A1 (phosphatidylethanolamine, n-C14:0) (periplasm) | H2O + Phosphatidylethanolamine (ditetradecanoyl, n-C14:0) => 2-Acyl-sn-glycero-3-phosphoethanolamine (n-C14:0) + H+ + Tetradecanoate (n-C14:0) | periplasm | - | - | -
PLIPA1E141pp: Phospholipase A1 (phosphatidylethanolamine, n-C14:1) (periplasm) | H2O + Phosphatidylethanolamine (ditetradec-7-enoyl, n-C14:1) => 2-Acyl-sn-glycero-3-phosphoethanolamine (n-C14:1) + H+ + Tetradecenoate (n-C14:1) | periplasm | - | - | -
PLIPA1E160pp: Phospholipase A1 (phosphatidylethanolamine, n-C16:0) (periplasm) | H2O + Phosphatidylethanolamine (dihexadecanoyl, n-C16:0) => 2-Acyl-sn-glycero-3-phosphoethanolamine (n-C16:0) + H+ + Hexadecanoate (n-C16:0) | periplasm | 3.1.1.32 | - | -
PLIPA1E161pp: Phospholipase A1 (phosphatidylethanolamine, n-C16:1) (periplasm) | H2O + Phosphatidylethanolamine (dihexadec-9enoyl, n-C16:1) => 2-Acyl-sn-glycero-3-phosphoethanolamine (n-C16:1) + H+ + Hexadecenoate (n-C16:1) | periplasm | - | - | -
PLIPA1E180pp: Phospholipase A1 (phosphatidylethanolamine, n-C18:0) (periplasm) | H2O + Phosphatidylethanolamine (dioctadecanoyl, n-C18:0) => 2-Acyl-sn-glycero-3-phosphoethanolamine (n-C18:0) + H+ + Octadecanoate (n-C18:0) | periplasm | 3.1.1.32 | - | -
PLIPA1E181pp: Phospholipase A1 (phosphatidylethanolamine, n-C18:1) (periplasm) | H2O + Phosphatidylethanolamine (dioctadec-11-enoyl, n-C18:1) => 2-Acyl-sn-glycero-3-phosphoethanolamine (n-C18:1) + H+ + Octadecenoate (n-C18:1) | periplasm | - | - | -

Genes: k141_147_26, k141_180_72, k141_221_141, k141_221_163, k141_114_42, k141_131_158, k141_131_223, k141_194_146, k141_35_55, k141_131_239, k141_21_14, k141_131_204, k141_131_203